One subsystem of Clostridium_bartlettii (ChildrenGutMicrobialGEMs), a genome-scale metabolic model of Intestinibacter bartlettii: 14 reactions.

1. 2-Phospho-D-glycerate hydro-lyase, EC 4.2.1.11
   2-Phospho-D-glycerate ⇌ H2O + Phosphoenolpyruvate  (cyrosol)

2. ATP:pyruvate O2-phosphotransferase, EC 2.7.1.40
   ATP + Pyruvate ⇌ ADP + Phosphoenolpyruvate  (cyrosol)

3. Arbutin 6-phosphate glucohydrolase, EC 3.2.1.86
   H2O + Arbutin-6P → beta-D-Glucose 6-phosphate + Quinol  (cyrosol)

4. beta-D-Glucose 6-phosphate ketol-isomerase, EC 5.3.1.9
   beta-D-Glucose 6-phosphate ⇌ D-fructose-6-phosphate  (cyrosol)

5. alpha-D-Glucose 6-phosphate ketol-isomerase, EC 5.1.3.15
   D-glucose-6-phosphate ⇌ beta-D-Glucose 6-phosphate  (cyrosol)

6. (S)-Lactate:NAD+ oxidoreductase, EC 1.1.1.27
   NAD + L-Lactate ⇌ H+ + NADH + Pyruvate  (cyrosol)

7. pyruvate:thiamin diphosphate acetaldehydetransferase, EC 1.2.4.1
   H+ + Pyruvate + TPP → CO2 + 2-Hydroxyethyl-ThPP  (cyrosol)

8. D-Glyceraldehyde-3-phosphate:NAD+ oxidoreductase(phosphorylating), EC 1.2.1.12
   Phosphate + NAD + Glyceraldehyde3-phosphate ⇌ NADH + 1,3-Bisphospho-D-glycerate  (cyrosol)

9. ATP:3-phospho-D-glycerate 1-phosphotransferase, EC 2.7.2.3
   H+ + ATP + 3-Phosphoglycerate ⇌ ADP + 1,3-Bisphospho-D-glycerate  (cyrosol)

10. Ethanol:NAD+ oxidoreductase, EC 1.1.1.1
   NAD + Ethanol ⇌ Acetaldehyde + H+ + NADH  (cyrosol)

11. Acetaldehyde:NAD+ oxidoreductase, EC 1.2.1.3
   Acetaldehyde + H2O + NAD → 2 H+ + Acetate + NADH  (cyrosol)

12. Salicin 6-phosphate glucohydrolase, EC 3.2.1.86
   H2O + Salicin-6P → beta-D-Glucose 6-phosphate + Saligenin  (cyrosol)

13. 2-Phospho-D-glycerate 2,3-phosphomutase, EC 5.4.2.1
   2-Phospho-D-glycerate ⇌ 3-Phosphoglycerate  (cyrosol)

14. D-Glyceraldehyde-3-phosphate ketol-isomerase, EC 5.3.1.1
   Glyceraldehyde3-phosphate ⇌ Glycerone-phosphate  (cyrosol)

Subsystem: Glycolysis / Gluconeogenesis